Biosynthesis of secondary metabolites - Salmonella enterica subsp. enterica serovar Typhimurium var. 5- CFSAN001921 (part 1 of 3)
KEGG pathway setc01110
Organism: Salmonella enterica subsp. enterica serovar Typhimurium var. 5- CFSAN001921 (Prokaryotes > Bacteria > Enterobacteria > Salmonella)
Genes are placed on KEGG's reference pathway by orthology. The organism may not use every step.
Class: Pathway map

Heme biosynthesis, plants and bacteria, glutamate => heme (module M00121, complete in this genome)
1. L-Glutamate <=> L-Glutamyl-tRNA(Glu). tRNA(Glu) + L-Glutamate + ATP <=> L-Glutamyl-tRNA(Glu) + Diphosphate + AMP (R05578, EC 6.1.1.17). Catalysed by glutamyl-tRNA synthetase: gltX (CFSAN001921_04700).
2. L-Glutamyl-tRNA(Glu) <=> (S)-4-Amino-5-oxopentanoate. L-Glutamyl-tRNA(Glu) + NADPH + H+ <=> (S)-4-Amino-5-oxopentanoate + tRNA(Glu) + NADP+ (R04109, EC 1.2.1.70). Catalysed by glutamyl-tRNA reductase: hemA (CFSAN001921_08200).
3. (S)-4-Amino-5-oxopentanoate <=> 5-Aminolevulinate. 5-Aminolevulinate <=> (S)-4-Amino-5-oxopentanoate (R02272, EC 5.4.3.8). Catalysed by glutamate-1-semialdehyde 2,1-aminomutase: CFSAN001921_16395.
4. 5-Aminolevulinate <=> Porphobilinogen. 2 5-Aminolevulinate <=> Porphobilinogen + 2 H2O (R00036, EC 4.2.1.24). Catalysed by porphobilinogen synthase: CFSAN001921_15185.
5. Porphobilinogen <=> Hydroxymethylbilane. 4 Porphobilinogen + H2O <=> Hydroxymethylbilane + 4 Ammonia (R00084, EC 2.5.1.61). Catalysed by hydroxymethylbilane synthase: hemC (CFSAN001921_20740).
6. Hydroxymethylbilane <=> Uroporphyrinogen III. Hydroxymethylbilane <=> Uroporphyrinogen III + H2O (R03165, EC 4.2.1.75). Catalysed by uroporphyrinogen-III synthase: hemD (CFSAN001921_20745).
7. Uroporphyrinogen III <=> Coproporphyrinogen III. Uroporphyrinogen III <=> Coproporphyrinogen III + 4 CO2 (R03197, EC 4.1.1.37). Catalysed by uroporphyrinogen decarboxylase: hemE (CFSAN001921_19595).
8. Coproporphyrinogen III <=> Protoporphyrinogen IX. Coproporphyrinogen III + Oxygen <=> Protoporphyrinogen IX + 2 CO2 + 2 H2O (R03220, EC 1.3.3.3). Catalysed by coproporphyrinogen III oxidase: CFSAN001921_04510. Alternatively: Coproporphyrinogen III + 2 S-Adenosyl-L-methionine <=> Protoporphyrinogen IX + 2 CO2 + 2 L-Methionine + 2 5'-Deoxyadenosine (R06895, EC 1.3.98.3). Catalysed by oxygen-independent coproporphyrinogen III oxidase: CFSAN001921_20380, CFSAN001921_20415.
9. Protoporphyrinogen IX <=> Protoporphyrin. Protoporphyrinogen IX + 3 Quinone <=> Protoporphyrin + 3 Hydroquinone (R09489, EC 1.3.5.3). Catalysed by menaquinone-dependent protoporphyrinogen oxidase: hemG (CFSAN001921_20495).
10. Protoporphyrin <=> Heme. Protoporphyrin + Fe2+ <=> Heme + 2 H+ (R00310, EC 4.98.1.1). Catalysed by protoporphyrin/coproporphyrin ferrochelatase: CFSAN001921_14590.

Valine/isoleucine biosynthesis, pyruvate => valine / 2-oxobutanoate => isoleucine (module M00019, complete in this genome)
1. Pyruvate <=> (S)-2-Acetolactate. (S)-2-Acetolactate + CO2 <=> 2 Pyruvate (R00226, EC 2.2.1.6). Catalysed by acetolactate synthase I/II/III large subunit: CFSAN001921_16845, CFSAN001921_20920, CFSAN001921_21460; acetolactate synthase I/III small subunit: ilvH (CFSAN001921_16840), CFSAN001921_21465; acetolactate synthase II small subunit: ilvM (CFSAN001921_20915).
2. (S)-2-Acetolactate <=> 3-Hydroxy-3-methyl-2-oxobutanoic acid (R05071, EC 1.1.1.86). Catalysed by ketol-acid reductoisomerase: CFSAN001921_20880.
3. 3-Hydroxy-3-methyl-2-oxobutanoic acid <=> (R)-2,3-Dihydroxy-3-methylbutanoate. (R)-2,3-Dihydroxy-3-methylbutanoate + NADP+ <=> 3-Hydroxy-3-methyl-2-oxobutanoic acid + NADPH + H+ (R04440, EC 1.1.1.86). Catalysed by ketol-acid reductoisomerase: CFSAN001921_20880.
* Alternative to steps 2-3: (S)-2-Acetolactate => (R)-2,3-Dihydroxy-3-methylbutanoate. (R)-2,3-Dihydroxy-3-methylbutanoate + NADP+ <=> (S)-2-Acetolactate + NADPH + H+ (R04439, EC 1.1.1.86). Catalysed by ketol-acid reductoisomerase: CFSAN001921_20880.
4. (R)-2,3-Dihydroxy-3-methylbutanoate <=> 3-Methyl-2-oxobutanoic acid. (R)-2,3-Dihydroxy-3-methylbutanoate <=> 3-Methyl-2-oxobutanoic acid + H2O (R04441, EC 4.2.1.9). Catalysed by dihydroxy-acid dehydratase: CFSAN001921_20905, CFSAN001921_22790.
5. 3-Methyl-2-oxobutanoic acid <=> L-Valine. L-Valine + 2-Oxoglutarate <=> 3-Methyl-2-oxobutanoic acid + L-Glutamate (R01214, EC 2.6.1.42). Catalysed by branched-chain amino acid aminotransferase: CFSAN001921_20910.
6. New starting compound: 2-Oxobutanoate <=> (S)-2-Aceto-2-hydroxybutanoate. Pyruvate + 2-Oxobutanoate <=> (S)-2-Aceto-2-hydroxybutanoate + CO2 (R08648, EC 2.2.1.6). Catalysed by acetolactate synthase I/II/III large subunit: CFSAN001921_16845, CFSAN001921_20920, CFSAN001921_21460; acetolactate synthase I/III small subunit: ilvH, CFSAN001921_21465; acetolactate synthase II small subunit: ilvM.
7. (S)-2-Aceto-2-hydroxybutanoate <=> (R)-3-Hydroxy-3-methyl-2-oxopentanoate (R05069, EC 1.1.1.86). Catalysed by ketol-acid reductoisomerase: CFSAN001921_20880.
8. (R)-3-Hydroxy-3-methyl-2-oxopentanoate <=> (R)-2,3-Dihydroxy-3-methylpentanoate. (R)-2,3-Dihydroxy-3-methylpentanoate + NADP+ <=> (R)-3-Hydroxy-3-methyl-2-oxopentanoate + NADPH + H+ (R05068, EC 1.1.1.86). Catalysed by ketol-acid reductoisomerase: CFSAN001921_20880.
9. (R)-2,3-Dihydroxy-3-methylpentanoate <=> (S)-3-Methyl-2-oxopentanoic acid. (R)-2,3-Dihydroxy-3-methylpentanoate <=> (S)-3-Methyl-2-oxopentanoic acid + H2O (R05070, EC 4.2.1.9). Catalysed by dihydroxy-acid dehydratase: CFSAN001921_20905, CFSAN001921_22790.
10. (S)-3-Methyl-2-oxopentanoic acid <=> L-Isoleucine. L-Isoleucine + 2-Oxoglutarate <=> (S)-3-Methyl-2-oxopentanoic acid + L-Glutamate (R02199, EC 2.6.1.42). Catalysed by branched-chain amino acid aminotransferase: CFSAN001921_20910.

Histidine biosynthesis, PRPP => histidine (module M00026, complete in this genome)
1. 5-Phospho-alpha-D-ribose 1-diphosphate <=> 1-(5-Phospho-D-ribosyl)-ATP. 1-(5-Phospho-D-ribosyl)-ATP + Diphosphate <=> ATP + 5-Phospho-alpha-D-ribose 1-diphosphate (R01071, EC 2.4.2.17). Catalysed by ATP phosphoribosyltransferase: hisG (CFSAN001921_06430).
2. 1-(5-Phospho-D-ribosyl)-ATP <=> Phosphoribosyl-AMP. 1-(5-Phospho-D-ribosyl)-ATP + H2O <=> Phosphoribosyl-AMP + Diphosphate (R04035, EC 3.6.1.31). Catalysed by phosphoribosyl-AMP cyclohydrolase / phosphoribosyl-ATP pyrophosphohydrolase: CFSAN001921_06395.
3. Phosphoribosyl-AMP <=> 5-(5-Phospho-D-ribosylaminoformimino)-1-(5-phosphoribosyl)-imidazole-4-carboxamide. Phosphoribosyl-AMP + H2O <=> 5-(5-Phospho-D-ribosylaminoformimino)-1-(5-phosphoribosyl)-imidazole-4-carboxamide (R04037, EC 3.5.4.19). Catalysed by phosphoribosyl-AMP cyclohydrolase / phosphoribosyl-ATP pyrophosphohydrolase: CFSAN001921_06395.
4. 5-(5-Phospho-D-ribosylaminoformimino)-1-(5-phosphoribosyl)-imidazole-4-carboxamide <=> N-(5'-Phospho-D-1'-ribulosylformimino)-5-amino-1-(5''-phospho-D-ribosyl)-4-imidazolecarboxamide (R04640, EC 5.3.1.16). Catalysed by phosphoribosylformimino-5-aminoimidazole carboxamide ribotide isomerase: CFSAN001921_06405.
5. N-(5'-Phospho-D-1'-ribulosylformimino)-5-amino-1-(5''-phospho-D-ribosyl)-4-imidazolecarboxamide <=> D-erythro-1-(Imidazol-4-yl)glycerol 3-phosphate. N-(5'-Phospho-D-1'-ribulosylformimino)-5-amino-1-(5''-phospho-D-ribosyl)-4-imidazolecarboxamide + L-Glutamine <=> D-erythro-1-(Imidazol-4-yl)glycerol 3-phosphate + 1-(5'-Phosphoribosyl)-5-amino-4-imidazolecarboxamide + L-Glutamate (R04558, EC 4.3.2.10). Catalysed by imidazole glycerol-phosphate synthase subunit HisF: CFSAN001921_06400; imidazole glycerol-phosphate synthase subunit HisH: hisH (CFSAN001921_06410).
6. D-erythro-1-(Imidazol-4-yl)glycerol 3-phosphate <=> 3-(Imidazol-4-yl)-2-oxopropyl phosphate. D-erythro-1-(Imidazol-4-yl)glycerol 3-phosphate <=> 3-(Imidazol-4-yl)-2-oxopropyl phosphate + H2O (R03457, EC 4.2.1.19). Catalysed by imidazoleglycerol-phosphate dehydratase / histidinol-phosphatase: CFSAN001921_06415.
7. 3-(Imidazol-4-yl)-2-oxopropyl phosphate <=> L-Histidinol phosphate. L-Histidinol phosphate + 2-Oxoglutarate <=> 3-(Imidazol-4-yl)-2-oxopropyl phosphate + L-Glutamate (R03243, EC 2.6.1.9). Catalysed by histidinol-phosphate aminotransferase: CFSAN001921_06420.
8. L-Histidinol phosphate <=> L-Histidinol. L-Histidinol phosphate + H2O <=> L-Histidinol + Orthophosphate (R03013, EC 3.1.3.15). Catalysed by imidazoleglycerol-phosphate dehydratase / histidinol-phosphatase: CFSAN001921_06415.
9. L-Histidinol <=> L-Histidinal. L-Histidinol + NAD+ <=> L-Histidinal + NADH + H+ (R03012, EC 1.1.1.23). Catalysed by histidinol dehydrogenase: hisD (CFSAN001921_06425).
10. L-Histidinal <=> L-Histidine. L-Histidinal + H2O + NAD+ <=> L-Histidine + NADH + H+ (R01163, EC 1.1.1.23). Catalysed by histidinol dehydrogenase: hisD.

Riboflavin biosynthesis, plants and bacteria, GTP => riboflavin/FMN/FAD (module M00125, complete in this genome)
1. GTP <=> 2,5-Diamino-6-(5-phospho-D-ribosylamino)pyrimidin-4(3H)-one. GTP + 4 H2O <=> Formate + 2,5-Diamino-6-(5-phospho-D-ribosylamino)pyrimidin-4(3H)-one + 2 Orthophosphate (R00425, EC 3.5.4.25). Catalysed by GTP cyclohydrolase II: ribA (CFSAN001921_08535).
2. 2,5-Diamino-6-(5-phospho-D-ribosylamino)pyrimidin-4(3H)-one <=> 5-Amino-6-(5'-phosphoribosylamino)uracil. 2,5-Diamino-6-(5-phospho-D-ribosylamino)pyrimidin-4(3H)-one + H2O <=> 5-Amino-6-(5'-phosphoribosylamino)uracil + Ammonia (R03459, EC 3.5.4.26). Catalysed by diaminohydroxyphosphoribosylaminopyrimidine deaminase / 5-amino-6-(5-phosphoribosylamino)uracil reductase: ribD (CFSAN001921_14955).
3. 5-Amino-6-(5'-phosphoribosylamino)uracil <=> 5-Amino-6-(5'-phospho-D-ribitylamino)uracil. 5-Amino-6-(5'-phospho-D-ribitylamino)uracil + NADP+ <=> 5-Amino-6-(5'-phosphoribosylamino)uracil + NADPH + H+ (R03458, EC 1.1.1.193). Catalysed by diaminohydroxyphosphoribosylaminopyrimidine deaminase / 5-amino-6-(5-phosphoribosylamino)uracil reductase: ribD.
4. 5-Amino-6-(5'-phospho-D-ribitylamino)uracil <=> 5-Amino-6-(1-D-ribitylamino)uracil. 5-Amino-6-(5'-phospho-D-ribitylamino)uracil + H2O <=> 5-Amino-6-(1-D-ribitylamino)uracil + Orthophosphate (R07280, EC 3.1.3.104). Catalysed by FMN hydrolase / 5-amino-6-(5-phospho-D-ribitylamino)uracil phosphatase: CFSAN001921_12670; FMN hydrolase / 5-amino-6-(5-phospho-D-ribitylamino)uracil phosphatase: CFSAN001921_20685.
5. New starting compound: D-Ribulose 5-phosphate <=> L-3,4-Dihydroxybutan-2-one 4-phosphate. D-Ribulose 5-phosphate <=> L-3,4-Dihydroxybutan-2-one 4-phosphate + Formate (R07281, EC 4.1.99.12). Catalysed by 3,4-dihydroxy 2-butanone 4-phosphate synthase: ribB (CFSAN001921_01035).
6. 5-Amino-6-(1-D-ribitylamino)uracil + L-3,4-Dihydroxybutan-2-one 4-phosphate <=> 6,7-Dimethyl-8-(D-ribityl)lumazine. 5-Amino-6-(1-D-ribitylamino)uracil + L-3,4-Dihydroxybutan-2-one 4-phosphate <=> 6,7-Dimethyl-8-(D-ribityl)lumazine + 2 H2O + Orthophosphate (R04457, EC 2.5.1.78). Catalysed by 6,7-dimethyl-8-ribityllumazine synthase: ribH (CFSAN001921_14950).
7. 6,7-Dimethyl-8-(D-ribityl)lumazine <=> Riboflavin. 2 6,7-Dimethyl-8-(D-ribityl)lumazine <=> Riboflavin + 5-Amino-6-(1-D-ribitylamino)uracil (R00066, EC 2.5.1.9). Catalysed by riboflavin synthase: CFSAN001921_10015.
8. Riboflavin <=> FMN. ATP + Riboflavin <=> ADP + FMN (R00549, EC 2.7.1.26). Catalysed by riboflavin kinase / FMN adenylyltransferase: CFSAN001921_17195.
9. FMN <=> FAD. ATP + FMN <=> Diphosphate + FAD (R00161, EC 2.7.7.2). Catalysed by riboflavin kinase / FMN adenylyltransferase: CFSAN001921_17195.

Menaquinone biosynthesis, chorismate (+ polyprenyl-PP) => menaquinol (module M00116, complete in this genome)
1. Chorismate <=> Isochorismate (R01717, EC 5.4.4.2). Catalysed by isochorismate synthase: CFSAN001921_14060; menaquinone-specific isochorismate synthase: CFSAN001921_05245.
2. Isochorismate <=> 2-Succinyl-5-enolpyruvyl-6-hydroxy-3-cyclohexene-1-carboxylate. Isochorismate + 2-Oxoglutarate <=> 2-Succinyl-5-enolpyruvyl-6-hydroxy-3-cyclohexene-1-carboxylate + CO2 (R08165, EC 2.2.1.9). Catalysed by 2-succinyl-5-enolpyruvyl-6-hydroxy-3-cyclohexene-1-carboxylate synthase: CFSAN001921_05250.
3. 2-Succinyl-5-enolpyruvyl-6-hydroxy-3-cyclohexene-1-carboxylate <=> (1R,6R)-6-Hydroxy-2-succinylcyclohexa-2,4-diene-1-carboxylate. 2-Succinyl-5-enolpyruvyl-6-hydroxy-3-cyclohexene-1-carboxylate <=> (1R,6R)-6-Hydroxy-2-succinylcyclohexa-2,4-diene-1-carboxylate + Pyruvate (R08166, EC 4.2.99.20). Catalysed by 2-succinyl-6-hydroxy-2,4-cyclohexadiene-1-carboxylate synthase: CFSAN001921_05255.
4. (1R,6R)-6-Hydroxy-2-succinylcyclohexa-2,4-diene-1-carboxylate <=> 2-Succinylbenzoate. 2-Succinylbenzoate + H2O <=> (1R,6R)-6-Hydroxy-2-succinylcyclohexa-2,4-diene-1-carboxylate (R04031, EC 4.2.1.113). Catalysed by o-succinylbenzoate synthase: CFSAN001921_05265.
5. 2-Succinylbenzoate <=> 2-Succinylbenzoyl-CoA. ATP + 2-Succinylbenzoate + CoA <=> AMP + Diphosphate + 2-Succinylbenzoyl-CoA (R04030, EC 6.2.1.26). Catalysed by o-succinylbenzoate---CoA ligase: CFSAN001921_05270.
6. 2-Succinylbenzoyl-CoA <=> 1,4-Dihydroxy-2-naphthoyl-CoA. 2-Succinylbenzoyl-CoA <=> 1,4-Dihydroxy-2-naphthoyl-CoA + H2O (R07263, EC 4.1.3.36). Catalysed by naphthoate synthase: CFSAN001921_05260.
7. 1,4-Dihydroxy-2-naphthoyl-CoA <=> 1,4-Dihydroxy-2-naphthoate. 1,4-Dihydroxy-2-naphthoyl-CoA + H2O <=> 1,4-Dihydroxy-2-naphthoate + CoA (R07262, EC 3.1.2.28). Catalysed by 1,4-dihydroxy-2-naphthoyl-CoA hydrolase: CFSAN001921_10315.
8. 1,4-Dihydroxy-2-naphthoate + all-trans-Polyprenyl diphosphate <=> Demethylmenaquinol. all-trans-Polyprenyl diphosphate + 1,4-Dihydroxy-2-naphthoate <=> Demethylmenaquinol + Diphosphate + CO2 (R10757, EC 2.5.1.74). Catalysed by 1,4-dihydroxy-2-naphthoate polyprenyltransferase: CFSAN001921_19965.
9. Demethylmenaquinol <=> Menaquinol. Demethylmenaquinol + S-Adenosyl-L-methionine <=> Menaquinol + S-Adenosyl-L-homocysteine (R09736, EC 2.1.1.163). Catalysed by demethylmenaquinone methyltransferase / 2-methoxy-6-polyprenyl-1,4-benzoquinol methylase: ubiE (CFSAN001921_20575).

Ubiquinone biosynthesis, prokaryotes, chorismate (+ polyprenyl-PP) => ubiquinol (module M00117, complete in this genome)
1. Chorismate <=> 4-Hydroxybenzoate. 4-Hydroxybenzoate + Pyruvate <=> Chorismate (R01302, EC 4.1.3.40). Catalysed by chorismate lyase: ubiC (CFSAN001921_19250).
2. 4-Hydroxybenzoate + all-trans-Polyprenyl diphosphate <=> 4-Hydroxy-3-polyprenylbenzoate. all-trans-Polyprenyl diphosphate + 4-Hydroxybenzoate <=> 4-Hydroxy-3-polyprenylbenzoate + Diphosphate (R05000, EC 2.5.1.39). Catalysed by 4-hydroxybenzoate polyprenyltransferase: ubiA (CFSAN001921_19245).
3. 4-Hydroxy-3-polyprenylbenzoate <=> 2-Polyprenylphenol. 2-Polyprenylphenol + CO2 <=> 4-Hydroxy-3-polyprenylbenzoate (R04985, EC 4.1.1.98). Catalysed by 4-hydroxy-3-polyprenylbenzoate decarboxylase: CFSAN001921_20535; flavin prenyltransferase: CFSAN001921_02470, CFSAN001921_05010.
4. 2-Polyprenylphenol <=> 2-Polyprenyl-6-hydroxyphenol. 2-Polyprenylphenol + NADPH + H+ + Oxygen <=> 2-Polyprenyl-6-hydroxyphenol + NADP+ + H2O (R08768, EC 1.14.13.240). Catalysed by 2-polyprenylphenol 6-hydroxylase: CFSAN001921_01755.
5. 2-Polyprenyl-6-hydroxyphenol <=> 2-Polyprenyl-6-methoxyphenol. 2-Polyprenyl-6-hydroxyphenol + S-Adenosyl-L-methionine <=> 2-Polyprenyl-6-methoxyphenol + S-Adenosyl-L-homocysteine (R08769, EC 2.1.1.222). Catalysed by 2-polyprenyl-6-hydroxyphenyl methylase / 3-demethylubiquinone-9 3-methyltransferase: CFSAN001921_05415.
6. 2-Polyprenyl-6-methoxyphenol <=> 2-Methoxy-6-all-trans-polyprenyl-1,4-benzoquinol. 2-Polyprenyl-6-methoxyphenol + Oxygen <=> 2-Methoxy-6-all-trans-polyprenyl-1,4-benzoquinol + H2O (R12658, EC 1.14.13.-). Catalysed by 2-octaprenyl-6-methoxyphenol hydroxylase: CFSAN001921_01750.
7. 2-Methoxy-6-all-trans-polyprenyl-1,4-benzoquinol <=> 5-Methoxy-2-methyl-3-(all-trans-polyprenyl)benzene-1,4-diol. S-Adenosyl-L-methionine + 2-Methoxy-6-all-trans-polyprenyl-1,4-benzoquinol <=> S-Adenosyl-L-homocysteine + 5-Methoxy-2-methyl-3-(all-trans-polyprenyl)benzene-1,4-diol (R09737, EC 2.1.1.201). Catalysed by demethylmenaquinone methyltransferase / 2-methoxy-6-polyprenyl-1,4-benzoquinol methylase: ubiE.
8. 5-Methoxy-2-methyl-3-(all-trans-polyprenyl)benzene-1,4-diol <=> 3-Demethylubiquinol. 5-Methoxy-2-methyl-3-(all-trans-polyprenyl)benzene-1,4-diol + Reduced acceptor + Oxygen <=> 3-Demethylubiquinol + Acceptor + H2O (R12067, EC 1.14.99.60). Catalysed by 3-demethoxyubiquinol 3-hydroxylase: ubiF (CFSAN001921_13675).
9. 3-Demethylubiquinol <=> Ubiquinol. S-Adenosyl-L-methionine + 3-Demethylubiquinol <=> S-Adenosyl-L-homocysteine + Ubiquinol (R12657, EC 2.1.1.64). Catalysed by 2-polyprenyl-6-hydroxyphenyl methylase / 3-demethylubiquinone-9 3-methyltransferase: CFSAN001921_05415.

C5 isoprenoid biosynthesis, non-mevalonate pathway (module M00096, complete in this genome)
1. D-Glyceraldehyde 3-phosphate + Pyruvate <=> 1-Deoxy-D-xylulose 5-phosphate. Pyruvate + D-Glyceraldehyde 3-phosphate <=> 1-Deoxy-D-xylulose 5-phosphate + CO2 (R05636, EC 2.2.1.7). Catalysed by 1-deoxy-D-xylulose-5-phosphate synthase: CFSAN001921_14925.
2. 1-Deoxy-D-xylulose 5-phosphate <=> 2-C-Methyl-D-erythritol 4-phosphate. 2-C-Methyl-D-erythritol 4-phosphate + NADP+ <=> 1-Deoxy-D-xylulose 5-phosphate + NADPH + H+ (R05688, EC 1.1.1.267). Catalysed by 1-deoxy-D-xylulose-5-phosphate reductoisomerase: CFSAN001921_16305.
3. 2-C-Methyl-D-erythritol 4-phosphate <=> 4-(Cytidine 5'-diphospho)-2-C-methyl-D-erythritol. 2-C-Methyl-D-erythritol 4-phosphate + CTP <=> 4-(Cytidine 5'-diphospho)-2-C-methyl-D-erythritol + Diphosphate (R05633, EC 2.7.7.60). Catalysed by 2-C-methyl-D-erythritol 4-phosphate cytidylyltransferase: CFSAN001921_02425.
4. 4-(Cytidine 5'-diphospho)-2-C-methyl-D-erythritol <=> 2-Phospho-4-(cytidine 5'-diphospho)-2-C-methyl-D-erythritol. 4-(Cytidine 5'-diphospho)-2-C-methyl-D-erythritol + ATP <=> 2-Phospho-4-(cytidine 5'-diphospho)-2-C-methyl-D-erythritol + ADP (R05634, EC 2.7.1.148). Catalysed by 4-diphosphocytidyl-2-C-methyl-D-erythritol kinase: CFSAN001921_08190.
5. 2-Phospho-4-(cytidine 5'-diphospho)-2-C-methyl-D-erythritol <=> 2-C-Methyl-D-erythritol 2,4-cyclodiphosphate. 2-Phospho-4-(cytidine 5'-diphospho)-2-C-methyl-D-erythritol <=> 2-C-Methyl-D-erythritol 2,4-cyclodiphosphate + CMP (R05637, EC 4.6.1.12). Catalysed by 2-C-methyl-D-erythritol 2,4-cyclodiphosphate synthase: ispF (CFSAN001921_02430).
6. 2-C-Methyl-D-erythritol 2,4-cyclodiphosphate <=> 1-Hydroxy-2-methyl-2-butenyl 4-diphosphate. 2-C-Methyl-D-erythritol 2,4-cyclodiphosphate + 2 Reduced ferredoxin <=> 1-Hydroxy-2-methyl-2-butenyl 4-diphosphate + H2O + 2 Oxidized ferredoxin (R08689, EC 1.17.7.1). Catalysed by (E)-4-hydroxy-3-methylbut-2-enyl-diphosphate synthase: CFSAN001921_04160. Alternatively: 1-Hydroxy-2-methyl-2-butenyl 4-diphosphate + H2O + Oxidized flavodoxin <=> 2-C-Methyl-D-erythritol 2,4-cyclodiphosphate + Reduced flavodoxin (R10859, EC 1.17.7.3). Catalysed by (E)-4-hydroxy-3-methylbut-2-enyl-diphosphate synthase: CFSAN001921_04160.
7. 1-Hydroxy-2-methyl-2-butenyl 4-diphosphate <=> Isopentenyl diphosphate. 1-Hydroxy-2-methyl-2-butenyl 4-diphosphate + 2 Reduced ferredoxin + 2 H+ <=> Isopentenyl diphosphate + 2 Oxidized ferredoxin + H2O (R05884, EC 1.17.7.4). Catalysed by 4-hydroxy-3-methylbut-2-en-1-yl diphosphate reductase: ispH (CFSAN001921_17175).
8. Isopentenyl diphosphate <=> Dimethylallyl diphosphate (R01123, EC 5.3.3.2). Catalysed by isopentenyl-diphosphate Delta-isomerase: CFSAN001921_01845.

Siroheme biosynthesis, glutamyl-tRNA => siroheme (module M00846, complete in this genome)
1. L-Glutamyl-tRNA(Glu) <=> (S)-4-Amino-5-oxopentanoate. Reaction R04109 (hemA), as in step 2 of module M00121.
2. (S)-4-Amino-5-oxopentanoate <=> 5-Aminolevulinate. Reaction R02272 (CFSAN001921_16395), as in step 3 of module M00121.
3. 5-Aminolevulinate <=> Porphobilinogen. Reaction R00036 (CFSAN001921_15185), as in step 4 of module M00121.
4. Porphobilinogen <=> Hydroxymethylbilane. Reaction R00084 (hemC), as in step 5 of module M00121.
5. Hydroxymethylbilane <=> Uroporphyrinogen III. Reaction R03165 (hemD), as in step 6 of module M00121.
6. Uroporphyrinogen III <=> Precorrin 2. 2 S-Adenosyl-L-methionine + Uroporphyrinogen III <=> 2 S-Adenosyl-L-homocysteine + Precorrin 2 (R03194, EC 2.1.1.107). Catalysed by uroporphyrin-III C-methyltransferase / precorrin-2 dehydrogenase / sirohydrochlorin ferrochelatase: cysG (CFSAN001921_23060); uroporphyrin-III C-methyltransferase: CFSAN001921_20750.
7. Precorrin 2 <=> Sirohydrochlorin. Precorrin 2 + NAD+ <=> Sirohydrochlorin + NADH + H+ (R03947, EC 1.3.1.76). Catalysed by uroporphyrin-III C-methyltransferase / precorrin-2 dehydrogenase / sirohydrochlorin ferrochelatase: cysG.
8. Sirohydrochlorin <=> Siroheme. Siroheme + 2 H+ <=> Fe2+ + Sirohydrochlorin (R02864, EC 4.99.1.4). Catalysed by uroporphyrin-III C-methyltransferase / precorrin-2 dehydrogenase / sirohydrochlorin ferrochelatase: cysG.

Ubiquinone biosynthesis, O2-independent, prokaryotes, chorismate (+ polyprenyl-PP) => ubiquinol (module M00989, complete in this genome)
1. Chorismate <=> 4-Hydroxybenzoate. Reaction R01302 (ubiC), as in step 1 of module M00117.
2. 4-Hydroxybenzoate + all-trans-Polyprenyl diphosphate <=> 4-Hydroxy-3-polyprenylbenzoate. Reaction R05000 (ubiA), as in step 2 of module M00117.
3. 4-Hydroxy-3-polyprenylbenzoate <=> 2-Polyprenylphenol. Reaction R04985 (CFSAN001921_20535, CFSAN001921_02470, CFSAN001921_05010), as in step 3 of module M00117.
4. 2-Polyprenylphenol <=> 2-Polyprenyl-6-hydroxyphenol. 2-Polyprenylphenol + Prephenate + Acceptor <=> 2-Polyprenyl-6-hydroxyphenol + Phenylpyruvate + CO2 + Reduced acceptor (R13439, EC 1.97.1.15). Catalysed by 2-(all-trans-polyprenyl)phenol 6-hydroxylase (prephenate) UbiU: CFSAN001921_00640; 2-(all-trans-polyprenyl)phenol 6-hydroxylase (prephenate) UbiV: CFSAN001921_00635.
5. 2-Polyprenyl-6-hydroxyphenol <=> 2-Polyprenyl-6-methoxyphenol. Reaction R08769 (CFSAN001921_05415), as in step 5 of module M00117.
6. 2-Polyprenyl-6-methoxyphenol <=> 2-Methoxy-6-all-trans-polyprenyl-1,4-benzoquinol. 2-Polyprenyl-6-methoxyphenol + Prephenate + Acceptor <=> 2-Methoxy-6-all-trans-polyprenyl-1,4-benzoquinol + Phenylpyruvate + CO2 + Reduced acceptor (R13440, EC 1.97.1.15). Catalysed by 2-(all-trans-polyprenyl)phenol 6-hydroxylase (prephenate) UbiU: CFSAN001921_00640; 2-(all-trans-polyprenyl)phenol 6-hydroxylase (prephenate) UbiV: CFSAN001921_00635.
7. 2-Methoxy-6-all-trans-polyprenyl-1,4-benzoquinol <=> 5-Methoxy-2-methyl-3-(all-trans-polyprenyl)benzene-1,4-diol. Reaction R09737 (ubiE), as in step 7 of module M00117.
8. 5-Methoxy-2-methyl-3-(all-trans-polyprenyl)benzene-1,4-diol <=> 3-Demethylubiquinol. 5-Methoxy-2-methyl-3-(all-trans-polyprenyl)benzene-1,4-diol + Prephenate + Acceptor <=> 3-Demethylubiquinol + Phenylpyruvate + CO2 + Reduced acceptor (R13441, EC 1.97.1.15). Catalysed by 2-(all-trans-polyprenyl)phenol 6-hydroxylase (prephenate) UbiU: CFSAN001921_00640; 2-(all-trans-polyprenyl)phenol 6-hydroxylase (prephenate) UbiV: CFSAN001921_00635.
9. 3-Demethylubiquinol <=> Ubiquinol. Reaction R12657 (CFSAN001921_05415), as in step 9 of module M00117.

Shikimate pathway, phosphoenolpyruvate + erythrose-4P => chorismate (module M00022, complete in this genome)
1. Phosphoenolpyruvate + D-Erythrose 4-phosphate <=> 2-Dehydro-3-deoxy-D-arabino-heptonate 7-phosphate. Phosphoenolpyruvate + D-Erythrose 4-phosphate + H2O <=> 2-Dehydro-3-deoxy-D-arabino-heptonate 7-phosphate + Orthophosphate (R01826, EC 2.5.1.54). Catalysed by 3-deoxy-7-phosphoheptulonate synthase: CFSAN001921_03680, CFSAN001921_10425, CFSAN001921_13225.
2. 2-Dehydro-3-deoxy-D-arabino-heptonate 7-phosphate <=> 3-Dehydroquinate. 2-Dehydro-3-deoxy-D-arabino-heptonate 7-phosphate <=> 3-Dehydroquinate + Orthophosphate (R03083, EC 4.2.3.4). Catalysed by 3-dehydroquinate synthase: aroB (CFSAN001921_23015).
3. 3-Dehydroquinate <=> 3-Dehydroshikimate. 3-Dehydroquinate <=> 3-Dehydroshikimate + H2O (R03084, EC 4.2.1.10). Catalysed by 3-dehydroquinate dehydratase I: CFSAN001921_10350.
4. 3-Dehydroshikimate <=> Shikimate. Shikimate + NADP+ <=> 3-Dehydroshikimate + NADPH + H+ (R02413, EC 1.1.1.25, 1.1.1.282). Catalysed by shikimate dehydrogenase: CFSAN001921_23430; quinate/shikimate dehydrogenase: CFSAN001921_10345.
5. Shikimate <=> Shikimate 3-phosphate. ATP + Shikimate <=> ADP + Shikimate 3-phosphate (R02412, EC 2.7.1.71). Catalysed by shikimate kinase: aroL (CFSAN001921_15100), aroK (CFSAN001921_23010).
6. Shikimate 3-phosphate <=> 5-O-(1-Carboxyvinyl)-3-phosphoshikimate. Phosphoenolpyruvate + Shikimate 3-phosphate <=> Orthophosphate + 5-O-(1-Carboxyvinyl)-3-phosphoshikimate (R03460, EC 2.5.1.19). Catalysed by 3-phosphoshikimate 1-carboxyvinyltransferase: CFSAN001921_12315.
7. 5-O-(1-Carboxyvinyl)-3-phosphoshikimate <=> Chorismate. 5-O-(1-Carboxyvinyl)-3-phosphoshikimate <=> Chorismate + Orthophosphate (R01714, EC 4.2.3.5). Catalysed by chorismate synthase: CFSAN001921_04865.

Tryptophan biosynthesis, chorismate => tryptophan (module M00023, complete in this genome)
1. Chorismate <=> Anthranilate. Chorismate + Ammonia <=> Anthranilate + Pyruvate + H2O (R00985, EC 4.1.3.27). Catalysed by anthranilate synthase component I: CFSAN001921_08470; anthranilate synthase/phosphoribosyltransferase: CFSAN001921_08465. Alternatively: Chorismate + L-Glutamine <=> Anthranilate + Pyruvate + L-Glutamate (R00986, EC 4.1.3.27). Catalysed by anthranilate synthase component I: CFSAN001921_08470; anthranilate synthase/phosphoribosyltransferase: CFSAN001921_08465.
2. Anthranilate <=> N-(5-Phospho-D-ribosyl)anthranilate. N-(5-Phospho-D-ribosyl)anthranilate + Diphosphate <=> Anthranilate + 5-Phospho-alpha-D-ribose 1-diphosphate (R01073, EC 2.4.2.18). Catalysed by anthranilate synthase/phosphoribosyltransferase: CFSAN001921_08465.
3. N-(5-Phospho-D-ribosyl)anthranilate <=> 1-(2-Carboxyphenylamino)-1-deoxy-D-ribulose 5-phosphate (R03509, EC 5.3.1.24). Catalysed by indole-3-glycerol phosphate synthase / phosphoribosylanthranilate isomerase: CFSAN001921_08460.
4. 1-(2-Carboxyphenylamino)-1-deoxy-D-ribulose 5-phosphate <=> Indoleglycerol phosphate. 1-(2-Carboxyphenylamino)-1-deoxy-D-ribulose 5-phosphate <=> Indoleglycerol phosphate + CO2 + H2O (R03508, EC 4.1.1.48). Catalysed by indole-3-glycerol phosphate synthase / phosphoribosylanthranilate isomerase: CFSAN001921_08460.
5. Indoleglycerol phosphate <=> L-Tryptophan. L-Serine + Indoleglycerol phosphate <=> L-Tryptophan + D-Glyceraldehyde 3-phosphate + H2O (R02722, EC 4.2.1.20). Catalysed by tryptophan synthase alpha chain: CFSAN001921_08450; tryptophan synthase beta chain: CFSAN001921_08455.

Glyoxylate cycle (module M00012, complete in this genome)
1. Acetyl-CoA + Oxaloacetate <=> Citrate. Citrate + CoA <=> Acetyl-CoA + H2O + Oxaloacetate (R00351, EC 2.3.3.1, 2.3.3.5). Catalysed by citrate synthase: gltA (CFSAN001921_13380); 2-methylcitrate synthase: CFSAN001921_15200.
2. Citrate <=> cis-Aconitate. Citrate <=> cis-Aconitate + H2O (R01325, EC 4.2.1.3). Catalysed by aconitate hydratase: CFSAN001921_08530; aconitate hydratase 2 / 2-methylisocitrate dehydratase: CFSAN001921_16620.
3. cis-Aconitate <=> Isocitrate. Isocitrate <=> cis-Aconitate + H2O (R01900, EC 4.2.1.3). Catalysed by aconitate hydratase: CFSAN001921_08530; aconitate hydratase 2 / 2-methylisocitrate dehydratase: CFSAN001921_16620.
4. Isocitrate <=> Glyoxylate. Isocitrate <=> Succinate + Glyoxylate (R00479, EC 4.1.3.1). Catalysed by isocitrate/methylisocitrate lyase: CFSAN001921_19505.
5. Acetyl-CoA + Glyoxylate <=> (S)-Malate. (S)-Malate + CoA <=> Acetyl-CoA + H2O + Glyoxylate (R00472, EC 2.3.3.9). Catalysed by malate synthase: CFSAN001921_19510.
6. (S)-Malate <=> Oxaloacetate. (S)-Malate + NAD+ <=> Oxaloacetate + NADH + H+ (R00342, EC 1.1.1.37). Catalysed by malate dehydrogenase: CFSAN001921_00195.

Threonine biosynthesis, aspartate => homoserine => threonine (module M00018, complete in this genome)
1. L-Aspartate <=> 4-Phospho-L-aspartate. ATP + L-Aspartate <=> ADP + 4-Phospho-L-aspartate (R00480, EC 2.7.2.4). Catalysed by aspartate kinase: CFSAN001921_19315; bifunctional aspartokinase / homoserine dehydrogenase 1: thrA (CFSAN001921_17425); bifunctional aspartokinase / homoserine dehydrogenase 2: metL (CFSAN001921_19910).
2. 4-Phospho-L-aspartate <=> L-Aspartate 4-semialdehyde. L-Aspartate 4-semialdehyde + Orthophosphate + NADP+ <=> 4-Phospho-L-aspartate + NADPH + H+ (R02291, EC 1.2.1.11). Catalysed by aspartate-semialdehyde dehydrogenase: CFSAN001921_22750.
3. L-Aspartate 4-semialdehyde <=> L-Homoserine. L-Homoserine + NAD+ <=> L-Aspartate 4-semialdehyde + NADH + H+ (R01773, EC 1.1.1.3). Catalysed by bifunctional aspartokinase / homoserine dehydrogenase 1: thrA; bifunctional aspartokinase / homoserine dehydrogenase 2: metL. Alternatively: L-Homoserine + NADP+ <=> L-Aspartate 4-semialdehyde + NADPH + H+ (R01775, EC 1.1.1.3). Catalysed by bifunctional aspartokinase / homoserine dehydrogenase 1: thrA; bifunctional aspartokinase / homoserine dehydrogenase 2: metL.
4. L-Homoserine <=> O-Phospho-L-homoserine. ATP + L-Homoserine <=> ADP + O-Phospho-L-homoserine (R01771, EC 2.7.1.39). Catalysed by homoserine kinase: CFSAN001921_17420.
5. O-Phospho-L-homoserine <=> L-Threonine. O-Phospho-L-homoserine + H2O <=> L-Threonine + Orthophosphate (R01466, EC 4.2.3.1). Catalysed by threonine synthase: CFSAN001921_17415.

Trehalose biosynthesis, D-glucose-1P => trehalose (module M00565, complete in this genome)
1. D-Glucose 1-phosphate <=> ADP-glucose. ATP + D-Glucose 1-phosphate <=> Diphosphate + ADP-glucose (R00948, EC 2.7.7.27). Catalysed by glucose-1-phosphate adenylyltransferase: glgC (CFSAN001921_22765).
